Reactions with no subsystem in Helicobacter pylori PeCan4
Subsystem of 765963.4 (emmamglass/PATHGENN), a genome-scale metabolic model of Helicobacter pylori PeCan4. It holds 76 reactions and 61 genes.
Gene identifiers with a prefix, such as ebw:BWG_0239, appear to be sequence matches in KEGG and can belong to other species.

1. 4-Carboxy-4-hydroxy-2-oxoadipate hydro-lyase, EC 4.2.1.80
   4-Carboxy-4-hydroxy-2-oxoadipate <=> 4-Carboxy-2-oxo-3-hexenedioate + H2O  (cytosol)
   Genes: ebw:BWG_0239

2. Pled, EC 2.7.7.65
   2 GTP <=> cdiGMP + 2 PPi + 2 H+  (cytosol)
   Genes: tav:G4V39_02170 or mev:Metev_1159 or gao:A2G06_00385 or dti:Desti_0042 or spdr:G6053_08990 or salq:SYNTR_2283 or fil:BN1229_v1_0342

3. Phosphodiesterase (Misleading), EC 3.1.4.52
   H2O + cdiGMP <=> 5'-Phosphoguanylyl(3'->5')guanosine + H+  (cytosol)
   Genes: mad:HP15_p187g91 or zdf:AN401_00140

4. Acylphosphatase, EC 3.6.1.7
   1,3-Bisphospho-D-glycerate + H2O => 3-Phosphoglycerate + Phosphate + H+  (cytosol)
   Genes: kol:Kole_0583

5. Glucose 6-Phosphate Dehydrogenase (G6P-A), EC 1.1.1.49
   NADP + 6-O-phosphonato-alpha-D-glucopyranose <=> NADPH + H+ + 6-phospho-D-glucono-1-5-lactone  (cytosol)
   Genes: hpc:HPPC_05345

6. N-Acetylmuramoyl-Ala amidohydrolase, EC 3.5.1.28
   N-Acetylmuramoyl-Ala + H2O <=> N-Acetyl-D-muramoate + L-Alanine  (cytosol)
   Genes: bcoh:BC6307_16085 or bmyc:DJ92_3771 or hpc:HPPC_03905

7. Protein biosynthesis
   0.05 L-Histidine + 0.5 L-Alanine + 0.25 L-Arginine + 0.5 L-Asparagine + 0.5 L-Aspartate + 0.05 L-Cysteine + 0.25 L-Glutamine + 0.5 L-Glutamate + 0.5 Glycine + 0.5 L-Isoleucine + 0.5 L-Leucine + 0.5 L-Lysine + 0.25 L-Methionine + 0.5 L-Phenylalanine + 0.25 L-Proline + 0.5 L-Serine + 0.5 L-Threonine + 0.05 L-Tryptophan + 0.25 L-Tyrosine + 0.5 L-Valine + H2O + 20 ATP => Protein biosynthesis + 20 ADP + 20 Phosphate  (cytosol)

8. Biomass Reaction
   0.4 Protein biosynthesis + 0.15 RNA transcription + 0.05 DNA replication + 0.05 Lipid + 0.2 Cofactor Pool + 20 H2O + 20 ATP => Biomass + 20 ADP + 20 Phosphate  (cytosol)

9. Nicotinate Nucleotide Pyrophosphate Phosphoribosyltransferase Carboxylating
   5 PRPP + 3 Quinolinate + H+ => 13 CO + 6 PPi + 3 Nicotinate ribonucleotide  (cytosol)
   Genes: hpc:HPPC_06665

10. 2-oxoglutarate synthase, EC 1.2.7.3
   CO2 + H+ + Succinyl-CoA + Reducedferredoxin <=> 2-Oxoglutarate + CoA + Oxidizedferredoxin  (cytosol)
   Genes: hhp:HPSH112_04070 or hpc:HPPC_02925 or hpc:HPPC_02920 or hpc:HPPC_02935

11. rxn43849_c, EC 2.6.1.111
   2-Oxoglutarate + 3-Aminobutanoyl-CoA => L-Glutamate + Acetoacetyl-CoA  (cytosol)

12. (FeFe)-hydrogenase, EC 1.12.7.2, 1.12.99.-
   2 H+ + 2 Reducedferredoxin <=> 2 Oxidizedferredoxin + H2  (cytosol)
   Genes: vai:BU251_04515 or atm:ANT_22050

13. (5-L-Glutamyl)-Peptide:Se-Methylselenocysteine 5-Glutamyltransferase, EC 2.3.2.2
   Se-Methylselenocysteine + (5-L-Glutamyl)-peptide <=> 5-L-Glutamyl-Se-methylselenocysteine + Peptide  (cytosol)
   Genes: hpc:HPPC_05435

14. gamma-glutamyltranspeptidase family protein, EC 2.3.2.2
   Leukotriene C4 + H2O <=> LTD4 + 2-Aminoglutaric acid  (cytosol)
   Genes: hpc:HPPC_05435

15. Gamma Glutamyl Beta Aminopropiononitrile Amidohydrolase
   2-Aminoglutaric acid + H+ + L-3-Cyanoalanine => gamma-Glutamyl-3-aminopropiononitrile + H2O + CO2  (cytosol)
   Genes: hpc:HPPC_05435

16. 4-(phosphonooxy)threonine:NAD oxidoreductase, EC 1.1.1.262
   NAD + 4-(Phosphonooxy)-threonine => NADH + CO2 + 3-Amino-2-oxopropyl phosphate  (cytosol)
   Genes: rhj:HZY79_12550 or hpy:HP1583

17. Cytochrome C Oxidase, EC 1.7.2.1, 1.9.3.1
   4 Cytochrome c2+ + O2 + 4 H+ <=> 4 Cytochrome c3+ + 2 H2O  (cytosol)
   Genes: gst:HW35_16095 or rbar:AWN76_001580 or pnp:IJ22_39460 or hhy:Halhy_4875

18. Methanol Hydrogen Peroxide Oxidoreductase, EC 1.11.1.21, 1.11.1.6, 1.11.1.7
   Methanol + H2O2 => Formaldehyde + 2 H2O  (cytosol)
   Genes: hpc:HPPC_02355 or hpc:HPPC_04420

19. ATP:adenylylsulfate 3'-phosphotransferase, EC 2.7.1.25
   ATP + Adenylylselenate <=> 3'-Phosphoadenylylselenate + ADP + H+  (cytosol)
   Genes: bra:BRADO1063 or ahu:A6A40_03165 or pmob:HG718_01310 or aol:S58_11700

20. 3-Methyl-2-Oxobutanoate:Lipoamide Oxidoreductase(Decarboxylating And Acceptor-2-Methylpropanoylating), EC 1.2.4.4
   3-Methyl-2-oxobutanoate + Lipoamide + H+ => S-(2-Methylpropionyl)-dihydrolipoamide + CO2  (cytosol)
   Genes: vbs:EGM51_15505

21. 2-oxoisovalerate dehydrogenase, putative / 3-methyl-2-oxobutanoate dehydrogenase, putative / branched-chain alpha-keto acid dehydrogenase E1 alpha subunit, putative, EC 1.2.4.4
   2-Oxo-3-methylvalerate + H+ + Lipoamide <=> S-(2-Methylbutanoyl)-dihydrolipoamide + CO2  (cytosol)
   Genes: vbs:EGM51_15505

22. 3'(2'),5'-BISPHOSPHATE-NUCLEOTIDASE-RXN, EC 3.1.3.7
   Adenosine 3-5-bisphosphate + H2O => Phosphate + AMP  (cytosol)
   Genes: capn:CBG49_08815 or kst:KSMBR1_2007 or dat:HRM2_10850

23. 1.3.1.10-RXN, EC 1.3.1.104, 1.3.1.39
   Acyl-[acyl-carrier protein] + NADP <=> trans-2,3-Dehydroacyl-[acyl-carrier protein] + NADPH + H+  (cytosol)
   Genes: hpc:HPPC_00975

24. tRNA-guanine:queuine tRNA-ribosyltransferase, EC 2.4.2.29
   Base Q + tRNA guanine <=> tRNA queuine + Guanine  (cytosol)
   Genes: hpc:HPPC_01425 or psf:PSE_3210

25. dTDPglucose 4-epimerase, EC 5.1.3.2
   dTDPglucose <=> dTDP-galactose  (cytosol)
   Genes: hpc:HPPC_05310

26. Plastoquinol:oxidized-plastocyanin oxidoreductase, EC 1.10.9.1
   Plastoquinol-9 + 2 Oxidized plastocyanin <=> Plastoquinone A + 2 Reduced plastocyanin + 2 H+  (cytosol)
   Genes: gbm:Gbem_1088

27. Plastoquinol:oxidized-plastocyanin oxidoreductase, EC 1.10.9.1
   Plastoquinol-1 + 2 Oxidized plastocyanin <=> Plastoquinone-1 + 2 H+ + 2 Reduced plastocyanin  (cytosol)
   Genes: gbm:Gbem_1088

28. ATP:N-acetyl-D-glucosamine 1-phosphotransferase, EC 2.7.1.162
   N-Acetyl-beta-D-glucosamine + ATP <=> 2-acetamido-2-deoxy-1-O-phosphonato-alpha-D-glucopyranose + ADP + H+  (cytosol)
   Genes: psf:PSE_0650

29. O3-Acetyl-L-serine acetate-lyase (adding hydrogen sulfide), EC 2.5.1.47, 2.5.1.49
   H2S2O3 + O-Acetyl-L-serine + trdrd <=> Sulfite + Acetate + H+ + L-Cysteine + trdox  (cytosol)
   Genes: hpc:HPPC_00545

30. acetate:[acyl-carrier-protein] ligase (AMP-forming), EC 6.2.1.35
   ATP + Acetate + ACP => PPi + AMP + H+ + Acetyl-ACP  (cytosol)

31. thiazole phosphate synthesis
   ATP + L-Tyrosine + L-Cysteine + 1-deoxy-D-xylulose5-phosphate => 4-Hydroxy-benzylalcohol + H2O + CO2 + PPi + AMP + L-Alanine + 2 H+ + 4-Methyl-5--2-phosphoethyl-thiazole  (cytosol)

32. 4-hydroxy-benzyl-alcohol dehydrogenase
   NAD + 4-Hydroxy-benzylalcohol => NADH + H+ + p-Hydroxybenzaldehyde  (cytosol)

33. precorrin-6Y C5,15-methyltransferase (decarboxylating), EC 2.1.1.132
   Cobalt-precorrin 6B + 2 S-Adenosyl-L-methionine <=> Cobalt-precorrin 8 + CO2 + 2 S-Adenosyl-homocysteine + H+  (cytosol)
   Genes: pbq:C3V37_02295

34. [enzyme]-S-sulfanylcysteine:tRNA-uridine sulfurtransferase(ATP-hydrolysing), EC 2.8.1.4
   tRNA uridine + C15812 + ATP <=> tRNA containing s2U + C15811 + PPi + AMP  (cytosol)
   Genes: hpc:HPPC_00065 or hpc:HPPC_06565

35. NADH:(quinone-acceptor) oxidoreductase, EC 1.6.5.2
   Vitamin K + NADH + H+ <=> Reduced Vitamin K + NAD  (cytosol)
   Genes: meth:MBMB1_1731

36. Aconitate Hydratase, Glyoxysome, EC 4.2.1.3
   Citrate <=> Isocitrate  (cytosol)
   Genes: hpc:HPPC_03940

37. Atp:L-Selenomethione S-Adenosyltransferase, EC 2.5.1.6
   H2O + ATP + Selenomethionine <=> Se-Adenosylselenomethionine + Phosphate + PPi + H+  (cytosol)
   Genes: hpc:HPPC_00985

38. Purine-Nucleoside:Phosphate Ribosyltransferase, EC 2.4.2.1
   Purine + Ribose 1-phosphate => Nebularine + Phosphate  (cytosol)
   Genes: grl:LPB144_01320 or hhr:HPSH417_05770

39. CTP:tRNA cytidylyltransferase, EC 2.7.7.72
   tRNA with a 3' cytidine + CTP <=> tRNA with a 3' CC + PPi + H+  (cytosol)
   Genes: psor:RSJ16_14500

40. ATP:tRNA adenylyltransferase, EC 2.7.7.72
   tRNA with a 3' CC + ATP <=> tRNA with a 3' CCA end + PPi + H+  (cytosol)
   Genes: psor:RSJ16_14500

41. Monocarboxylic acid amide amidohydrolase, EC 3.5.1.4
   Monocarboxylic acid amide + H2O <=> NH3 + Carboxylic acid  (cytosol)
   Genes: hpc:HPPC_01490 or vei:Veis_0353

42. Malate Oxidase, EC 1.1.3.3
   O2 + L-Malate => H2O2 + Oxaloacetate  (cytosol)
   Genes: hpc:HPPC_00435

43. DNA replication
   dATP + 0.5 dCTP + TTP + 0.5 dGTP + 4 ATP + H2O => DNA replication + 4 ADP + 4 Phosphate + PPi  (cytosol)

44. Succinate dehydrogenase (ubiquinone), EC 1.3.5.1
   Succinate => 2 H+ + Fumarate  (cytosol)

45. Glycerol-3-Phosphate: Acyl-Coa Acyltransferase (16:0), EC 2.3.1.15
   H+ + Glycerol-3-phosphate + Palmitoyl-CoA => 1-hexadecanoyl-sn-glycerol 3-phosphate + CoA  (cytosol)

46. palmitoyl-1-acylglycerol-3-phosphate O-acyltransferase, EC 2.3.1.51
   Palmitoyl-CoA + 1-hexadecanoyl-sn-glycerol 3-phosphate => CoA + 1,2-dihexadecanoyl-sn-glycerol 3-phosphate  (cytosol)

47. Phosphatidate phosphatase (n-C16:0), EC 3.1.3.4
   1,2-dihexadecanoyl-sn-glycerol 3-phosphate + H2O => 1,2-Diacyl-sn-glycerol dihexadecanoyl + Phosphate + H+  (cytosol)

48. palmitoyl-UDP-glucosyltransferase (monoglucosyl)
   UDP-glucose + 1,2-Diacyl-sn-glycerol dihexadecanoyl => UDP + Monoglucosyl-1,2 dipalmitoylglycerol  (cytosol)

49. palmitoyl-UDP-glucosyltransferase (diglucosyl)
   Monoglucosyl-1,2 dipalmitoylglycerol + UDP-glucose => Diglucosyl-1,2 dipalmitoylglycerol + UDP  (cytosol)

50. Lipid composition
   0.005 Phosphatidylglycerophosphate ditetradecanoyl + 0.005 Phosphatidylglycerophosphate dihexadecanoyl + 0.005 Phosphatidylglycerol dioctadecanoyl + 0.005 Diglucosyl-1,2 dimyristoylglycerol + 0.005 Monoglucosyl-1,2 dimyristoylglycerol + 0.005 Diglucosyl-1,2 dipalmitoylglycerol + 0.005 Monoglucosyl-1,2 dipalmitoylglycerol => Lipid  (cytosol)

51. CDP-diacylglycerol synthetase (n-C16:0), EC 2.7.7.41
   CTP + 1,2-dihexadecanoyl-sn-glycerol 3-phosphate => CDP-1,2-dihexadecanoylglycerol + PPi + H+  (cytosol)

52. Phosphatidylglycerol synthase (n-C16:0), EC 2.7.8.5
   Glycerol-3-phosphate + CDP-1,2-dihexadecanoylglycerol => CMP + Phosphatidylglycerophosphate dihexadecanoyl  (cytosol)

53. Ornithine Ketoacid Aminotransferase, EC 2.6.1.13
   Ornithine + 4-methylthio 2-oxobutyrate => L-Methionine + L-Glutamate5-semialdehyde  (cytosol)

54. glycerol-3-phosphate acyltransferase (C14:0), EC 2.3.1.15
   Glycerol-3-phosphate + Myristoyl-ACP => ACP + 1-tetradecanoyl-sn-glycerol 3-phosphate  (cytosol)

55. 1-tetradecanoyl-sn-glycerol 3-phosphate O-acyltransferase (n-C14:0), EC 2.3.1.51
   1-tetradecanoyl-sn-glycerol 3-phosphate + H+ + Myristoyl-ACP => 1,2-ditetradecanoyl-sn-glycerol 3-phosphate + ACP  (cytosol)

56. CDP-diacylglycerol synthetase (n-C14:0), EC 2.7.7.41
   CTP + 1,2-ditetradecanoyl-sn-glycerol 3-phosphate => CDP-1,2-ditetradecanoylglycerol + PPi + H+  (cytosol)

57. Phosphatidylglycerol synthase (n-C14:0), EC 2.7.8.5
   Glycerol-3-phosphate + CDP-1,2-ditetradecanoylglycerol => CMP + Phosphatidylglycerophosphate ditetradecanoyl  (cytosol)

58. Phosphatidate phosphatase (n-C14:0), EC 3.1.3.4
   H2O + 1,2-ditetradecanoyl-sn-glycerol 3-phosphate => 1,2-Diacyl-sn-glycerol ditetradecanoyl + Phosphate + H+  (cytosol)

59. myristoyl-UDP-glucosyltransferase (monoglucosyl)
   UDP-glucose + 1,2-Diacyl-sn-glycerol ditetradecanoyl => UDP + Monoglucosyl-1,2 dimyristoylglycerol  (cytosol)

60. myristoyl-UDP-glucosyltransferase (diglucosyl)
   UDP-glucose + Monoglucosyl-1,2 dimyristoylglycerol => UDP + Diglucosyl-1,2 dimyristoylglycerol  (cytosol)

61. 4-amino-2-methyl-5-phosphomethylpyrimidine synthetase
   H2O + AIR => 2 Formate + 4 H+ + 4-Amino-5-phosphomethyl-2-methylpyrimidine  (cytosol)

62. Hydrogen Sulfide Nadp Oxidoreductase
   3 H2O + NADP + H2S => NADPH + 5 H+ + Sulfite  (cytosol)

63. Cofactor Pool
   0.005 BIOT + 0.005 PAN + 0.005 Pyridoxol + 0.005 Folate + 0.005 Nicotinamide + 0.005 ABEE + 0.005 Riboflavin + 0.005 Thiamin + 0.005 Co2+ + 0.005 Mn2+ + 0.005 Mg + 0.005 Na+ + 0.005 Ca2+ + 0.005 Fe2+ + 0.005 K+ + 0.005 Cl- + 0.005 Acetyl-CoA + 0.0005 CoA + 0.0005 FAD + 0.005 NAD + 0.005 NADH + 0.005 NADP + 0.005 NADPH + 0.005 ATP + 0.005 ADP + 0.5 Phosphate + 0.005 PPi + 0.005 GTP + 0.005 GDP => Cofactor Pool  (cytosol)

64. L-Aspartate:ammonia ligase (ADP-forming), EC 6.3.1.4
   ATP + NH3 + L-Aspartate => L-Asparagine + ADP + Phosphate + H+  (cytosol)

65. Fatty Acid Biosynthesis (N-C18:0)
   16 NADPH + 15 H+ + Acetoacetyl-ACP + 7 Malonyl-acyl-carrierprotein- => 8 H2O + 16 NADP + 7 CO2 + 7 ACP + Octadecanoyl-ACP  (cytosol)

66. 1-octadecanoyl-sn-glycerol 3-phosphate O-acyltransferase (n-C18:0), EC 2.3.1.51
   1-octadecanoyl-sn-glycerol 3-phosphate + Octadecanoyl-ACP + 2 H+ => 1,2-dioctadecanoyl-sn-glycerol 3-phosphate + ACP  (cytosol)

67. CDP-diacylglycerol synthetase (n-C18:0), EC 2.7.7.41
   1,2-dioctadecanoyl-sn-glycerol 3-phosphate + CTP => CDP-1,2-dioctadecanoylglycerol + PPi + H+  (cytosol)

68. Phosphatidylglycerol synthase (n-C18:0), EC 2.7.8.5
   Glycerol-3-phosphate + CDP-1,2-dioctadecanoylglycerol => Phosphatidylglycerophosphate dioctadecanoyl + CMP  (cytosol)

69. phosphatidylglycerol phosphate phosphatase (n-C18:0), EC 3.1.3.27
   H2O + Phosphatidylglycerophosphate dioctadecanoyl => Phosphate + H+ + Phosphatidylglycerol dioctadecanoyl  (cytosol)

70. glycerol-3-phosphate acyltransferase (C18:0), EC 2.3.1.15
   H+ + Glycerol-3-phosphate + Octadecanoyl-ACP => ACP + 1-octadecanoyl-sn-glycerol 3-phosphate  (cytosol)

71. RNA transcription
   0.5 CTP + 0.5 UTP + 2 ATP + 0.5 GTP + H2O => RNA transcription + 2 ADP + 2 Phosphate + PPi  (cytosol)

72. Acetyl-Coa Carboxylase (Biotin-Dependent), EC 6.4.1.2
   Carboxybiotin-carboxyl-carrier protein + Acetyl-CoA <=> Holo-[carboxylase] + Malonyl-CoA  (cytosol)
   Genes: hps:HPSH_04090 or hpc:HPPC_04800

73. B-Ketoacyl Synthetase (Palmitate, N-C16:0)
   14 NADPH + Acetyl-CoA + 20 H+ + 7 Malonyl-CoA => 6 H2O + 14 NADP + 8 CoA + 7 CO2 + Palmitate  (cytosol)

74. biotin carboxylase, EC 6.3.4.14
   ATP + H2CO3 + Holo-[carboxylase] <=> ADP + Phosphate + H+ + Carboxybiotin-carboxyl-carrier protein  (cytosol)
   Genes: hpc:HPPC_05265

75. Hydrogen selenide:NADP+ oxidoreductase, EC 1.8.1.2
   3 H2O + 3 NADPH + Selenide => 3 NADP + 10 H+ + Selenite  (cytosol)

76. Hydrogen-sulfide:ferredoxin oxidoreductase, EC 1.8.7.1
   7 H+ + Selenite + 6 Reducedferredoxin => 3 H2O + Selenide + 6 Oxidizedferredoxin  (cytosol)

Genes: ebw:BWG_0239, tav:G4V39_02170, mev:Metev_1159, gao:A2G06_00385, dti:Desti_0042, spdr:G6053_08990, salq:SYNTR_2283, fil:BN1229_v1_0342, kol:Kole_0583, hpc:HPPC_05345, bcoh:BC6307_16085, bmyc:DJ92_3771, hpc:HPPC_03905, hps:HPSH_04090, hpc:HPPC_04800, hpc:HPPC_06665, hhp:HPSH112_04070, hpc:HPPC_02925, hpc:HPPC_02920, hpc:HPPC_02935, hpc:HPPC_05435, mad:HP15_p187g91, zdf:AN401_00140, rhj:HZY79_12550, hpy:HP1583, gst:HW35_16095, rbar:AWN76_001580, pnp:IJ22_39460, hhy:Halhy_4875, hpc:HPPC_02355, hpc:HPPC_04420, bra:BRADO1063, ahu:A6A40_03165, pmob:HG718_01310, aol:S58_11700, vbs:EGM51_15505, capn:CBG49_08815, kst:KSMBR1_2007, dat:HRM2_10850, hpc:HPPC_00975, hpc:HPPC_01425, psf:PSE_3210, hpc:HPPC_05310, gbm:Gbem_1088, psf:PSE_0650, hpc:HPPC_00545, pbq:C3V37_02295, hpc:HPPC_00065, hpc:HPPC_06565, meth:MBMB1_1731, hpc:HPPC_03940, hpc:HPPC_00985, vai:BU251_04515, atm:ANT_22050, hpc:HPPC_05265, grl:LPB144_01320, hhr:HPSH417_05770, psor:RSJ16_14500, hpc:HPPC_01490, vei:Veis_0353, hpc:HPPC_00435